Xxh2_transposed_filled_constrained (YahyaFarooqi/AntiGEM): genome-scale metabolic model of Bacillus subtilis subsp. subtilis str. 168
File Xxh2_transposed_filled_constrained.xml in the GitHub repository YahyaFarooqi/AntiGEM.

The model has 362 reactions, 366 metabolites and 348 genes. Metabolites by compartment: cytosol 341, extracellular space 25.
The model file names no subsystems; reactions are grouped by the subsystem or pathway that their identifiers have in BiGG, VMH, KEGG or MetaCyc, so a group may be only a fragment of its pathway.

Subsystems (reactions, genes):
- Nucleotide Salvage Pathway: 30, 20
- Lipids: 28, 21
- Cofactor and Prosthetic Group Biosynthesis: 24, 24
- Exchange and demand reactions: 19, 0
- Membrane Lipid Metabolism: 17, 10
- Purine and Pyrimidine Biosynthesis: 17, 16
- Cell Envelope Biosynthesis: 17, 18
- Valine, leucine, and isoleucine metabolism: 15, 14
- Transport: 12, 16
- Tyrosine, Tryptophan, and Phenylalanine Metabolism: 12, 13
- Transport, extracellular: 11, 8
- Amino acids and related molecules: 11, 11
- Glycolysis / Gluconeogenesis: 10, 14
- Arginine and proline metabolism: 9, 13
- Threonine and Lysine Metabolism: 9, 11
- Cell wall: 9, 13
- Folate Metabolism: 8, 10
- Histidine metabolism: 7, 6
- Citric Acid Cycle: 7, 12
- Methionine Metabolism: 7, 6
- Fatty acid synthesis: 7, 9
- Pentose phosphate pathway: 6, 5
- Fatty Acid Degradation: 5, 9
- Alternate Carbon Metabolism: 5, 4
- Alanine and Aspartate Metabolism: 4, 6
- Glycine and Serine Metabolism: 4, 4
- Nucleotides and nucleic acids: 4, 6
- Purine metabolism: 3, 2
- Membrane bioenergetics: 3, 10
- Valine, leucine and isoleucine degradation: 3, 4
- Pyruvate metabolism: 2, 2
- Nitrogen metabolism: 2, 1
- Coenzymes and prosthetic groups: 2, 2
- Biomass and maintenance functions: 2, 0
- Oxidative Phosphorylation: 2, 12
- Nucleotide Metabolism: 2, 2
- Terpenoid backbone biosynthesis: 2, 0
- Teichoic acid biosynthesis: 2, 3
- Glutamate metabolism: 2, 3
- Anaplerotic Reactions: 2, 2
- Ubiquinone and other terpenoid-quinone biosynthesis: 1, 1
- Methane metabolism: 1, 4
- Fructose and mannose metabolism: 1, 2
- Carbohydrate Metabolism: 1, 1
- Sulfur metabolism: 1, 1
- Alternate Carbon, Butanediol Metabolism: 1, 7
- Purine metabolism (De novo): 1, 2
- Glycerolipid metabolism: 1, 2
- ROS Detoxification: 1, 3
- Cholesterol metabolism: 1, 0
- Folate biosynthesis: 1, 1
- Butanoate metabolism: 1, 0
- Glycerophospholipid metabolism: 1, 1
- Pyrimidine metabolism: 1, 1
- Nucleotides: 1, 1
- Carbohydrates and related molecules: 1, 3
- Phosphate and sulfur: 1, 2
- Aminosugars metabolism: 1, 2
- Glyoxylate and dicarboxylate metabolism: 1, 3

Biomass reaction B subtilis biomass  demand: 0.000367 10-Formyltetrahydrofolate + 0.266902 L-Alanine + 0.00467 AMP + 0.193021 L-Arginine + 0.147987 L-Asparagine + 0.148014 L-Aspartate + 105.053 ATP + 0.003205 Calcium + 5e-06 Cardiolipin B subtilis + 0.000251 CDP + 0.001042 CMP + 0.038902 CTP + 0.05699 L-Cysteine + 0.00011 Diglucosyl 1 2 diacylglycerol + 0.022982 DATP + 0.01738 DCTP + 0.017398 DGTP + 0.022899 DTTP + 0.00345 Iron (Fe3+) + 0.00018 GDP + 0.260335 L-Glutamine + 0.260378 L-Glutamate + 0.408288 Glycine + 0.000503 GMP + 0.003624 Glycerol teichoic acid n45 unlinked unsubstituted + 0.002347 Glycerol teichoic acid n45 unlinked D ala substituted + 0.001819 Glycerol teichoic acid n45 unlinked glucose substituted + 0.062667 GTP + 105 H2O + 0.081739 L-Histidine + 0.269905 L-Isoleucine + 0.706312 Potassium + 0.346445 L-Leucine + 7e-06 Lipoteichoic acid n24 linked glucose substituted + 6e-06 Lipoteichoic acid n24 linked N acetyl D glucosamine + 1.8e-05 Lipoteichoic acid n24 linked D alanine substituted + 1.5e-05 Lipoteichoic acid n24 linked unsubstituted + 0.323093 L-Lysine + 2.2e-05 Lysylphophatidylglycerol + 8.6e-05 Monoglucosyl 1 2 diacylglycerol + 0.113326 L-Methionine + 0.101714 Magnesium + 0.000266 Menaquinol 7 + 0.016164 Nicotinamide adenine dinucleotide + 0.000934 Nicotinamide adenine dinucleotide phosphate + 0.000216 Nicotinamide adenine dinucleotide phosphate - reduced + 0.101817 Peptidoglycan subunit of Bacillus subtilis + 0.000176 Phosphatidylglycerol B subtils + 0.175939 L-Phenylalanine + 0.000918 Diphosphate + 0.160642 L-Proline + 0.00056 Phosphatidylethanolamine B subtilis + 0.216213 L-Serine + 6.6e-05 Triglucosyl 1 2 diacylglycerol + 0.003112 Minor teichoic acid acetylgalactosamine glucose phosphate n30 + 0.186317 L-Threonine + 0.054336 L-Tryptophan + 0.110824 L-Tyrosine + 0.041501 UTP + 0.306734 L-Valine => 104.997 ADP + 105 H+ + 104.986 Phosphate